# Degradation of aromatic compounds - Desulfurococcus amylolyticus 1221n
KEGG pathway dka01220
Organism: Desulfurococcus amylolyticus 1221n (Prokaryotes > Archaea > Thermoproteota > Desulfurococcus)
Derived from the reference map by orthology, which does not show that the pathway is active here.
Class: Pathway map

Reactions
Phenol => 4-Hydroxybenzoate. 4-Hydroxybenzoate <=> Phenol + CO2 (R01238, EC 4.1.1.61). Catalysed by flavin prenyltransferase: DKAM_0045.
1-Hydroxymethylnaphthalene => 1-Naphthaldehyde. 1-Hydroxymethylnaphthalene + NAD+ <=> 1-Naphthaldehyde + NADH + H+ (R06917, EC 1.1.1.1). Catalysed by alcohol dehydrogenase, propanol-preferring: DKAM_1133.
(2-Naphthyl)methanol => 2-Naphthaldehyde. (2-Naphthyl)methanol + NAD+ <=> 2-Naphthaldehyde + NADH + H+ (R06927, EC 1.1.1.1). Catalysed by alcohol dehydrogenase, propanol-preferring: DKAM_1133.
